Thiamine metabolism in Actinomyces turicensis ACS-279-V-Col4
Subsystem of AGORA 1.03 Actinomyces turicensis ACS-279-V-Col4, a genome-scale metabolic model of Actinomyces turicensis ACS-279-V-Col4. It holds 8 reactions and 7 genes.

1. 4-amino-2-methyl-5-phosphomethylpyrimidine synthetase
   5-amino-1-(5-phospho-D-ribosyl)imidazole + H2O + NAD+ → 4-Amino-2-methyl-5-phosphomethylpyrimidine + 2 Formate + 3 H+ + NADH  (cytosol)

2. phosphomethylpyrimidine kinase, EC 2.7.4.7
   4-Amino-2-methyl-5-phosphomethylpyrimidine + ATP → 2-Methyl-4-amino-5-hydroxymethylpyrimidine diphosphate + ADP  (cytosol)
   Genes: 883077.3.peg.294

3. thiamine-phosphate diphosphorylase, EC 2.5.1.3
   2-Methyl-4-amino-5-hydroxymethylpyrimidine diphosphate + 4-Methyl-5-(2-phosphoethyl)-thiazole + H+ → Diphosphate + Thiamin monophosphate  (cytosol)
   Genes: 883077.3.peg.295

4. thiamine-phosphate kinase, EC 2.7.4.16
   ATP + Thiamin monophosphate → ADP + Thiamine diphosphate  (cytosol)
   Genes: g.28017.CDS.1011

5. thiazole phosphate synthesis
   ATP + L-cysteine + 1-deoxy-D-xylulose 5-phosphate + L-tyrosine → 4-Hydroxy-benzyl alcohol + 4-Methyl-5-(2-phosphoethyl)-thiazole + L-alanine + AMP + CO2 + H2O + H+ + Diphosphate  (cytosol)
   Genes: unknown gene and g.28017.CDS.1003 and unknown genes

6. thiaminase, EC 3.5.99.2
   H2O + Thiamin → 4-Amino-5-hydroxymethyl-2-methylpyrimidine + 4-Methyl-5-(2-hydroxyethyl)-thiazole + H+  (cytosol)
   Genes: g.28017.CDS.709 or g.28017.CDS.188

7. hydroxymethylpyrimidine kinase (ATP), EC 2.7.1.49
   4-Amino-5-hydroxymethyl-2-methylpyrimidine + ATP → 4-Amino-2-methyl-5-phosphomethylpyrimidine + ADP + H+  (cytosol)
   Genes: 883077.3.peg.294

8. hydroxyethylthiazole kinase, EC 2.7.1.50
   4-Methyl-5-(2-hydroxyethyl)-thiazole + ATP → 4-Methyl-5-(2-phosphoethyl)-thiazole + ADP + H+  (cytosol)
   Genes: g.28017.CDS.456